Reactions with no subsystem in Deinococcus proteolyticus (part 2 of 2)
Subsystem of 55148.0 (lanl/friendlyNets), a genome-scale metabolic model of Deinococcus proteolyticus. It holds 241 reactions and 185 genes.

119. 6-methyl-trans-hept-2-enoyl-ACP:NAD+ oxidoreductase (A-specific) (rxn05446_c0), EC 1.3.1.0
   6-methyl-trans-hept-2-enoyl-ACP + NADH + H+ → 6-methyl-heptanoyl-ACP + NAD  (cytosol)
   Genes: ADY26466.1

120. guanylate kinase (GMP:dATP) (rxn09562_c0)
   dATP + H+ + GMP ⇌ dADP + GDP  (cytosol)
   Genes: ADY25679.1

121. 6-methyl-3-hydroxy-octanoyl-ACP hydro-lyase (rxn05365_c0), EC 4.2.1.0
   6-methyl-3-hydroxy-octanoyl-ACP ⇌ H2O + 6-methyl-trans-oct-2-enoyl-ACP  (cytosol)
   Genes: ADY25705.1

122. 6-methyl-trans-oct-2-enoyl-ACP:NAD+ oxidoreductase (A-specific) (rxn05434_c0), EC 1.3.1.0
   6-methyl-trans-oct-2-enoyl-ACP + NADH + H+ → 6-methyl-octanoyl-ACP + NAD  (cytosol)
   Genes: ADY26466.1

123. RNA transcription (rxn13784_c0)
   → RNA transcription  (cytosol)
   Genes: (ADY25948.1 or ADY25947.1) and ADY25232.1 and ADY26518.1 and ADY25592.1 and (ADY25948.1 or ADY25947.1) and ADY25900.1 and ADY26267.1

124. murein D,D-carboxypeptidase (murein5p4p) (periplasm) (rxn08893_c0), EC 3.4.16.4
   two linked disacharide pentapeptide and tetrapeptide murein units (uncrosslinked, middle of chain) + H2O ⇌ D-Alanine + two linked disacharide tetrapeptide murein units (uncrosslinked, middle of chain)  (cytosol)
   Genes: ADY25205.1

125. murein D,D-carboxypeptidase (murein5px4p) (periplasm) (rxn08890_c0), EC 3.4.16.4
   two disacharide linked murein units, pentapeptide crosslinked tetrapeptide (A2pm->D-ala) (middle of chain) + H2O ⇌ D-Alanine + two disacharide linked murein units, tetrapeptide corsslinked tetrapeptide (A2pm->D-ala) (middle of chain)  (cytosol)
   Genes: ADY25205.1

126. D-alanine-poly(phosphoribitol) ligase (rxn10191_c0), EC 6.1.1.13
   45 ATP + 45 D-Alanine + Prenol-45n teichoic acid → Prenol-45n teichoic acid-alanine substituted + 45 PPi + 45 AMP + 90 H+  (cytosol)

127. stearoyl-lipoteichoic acid synthesis (n=24), unlinked, D-alanine substituted (rxn10318_c0)
   24 ATP + 24 D-Alanine + Stearoyllipoteichoic acid (n=24), linked, unsubstituted → 24 PPi + 24 AMP + 48 H+ + Stearoyllipoteichoic acid (n=24), linked, D-alanine substituted  (cytosol)

128. murein D,D-endopeptidase (murein4px4p) (periplasm) (rxn08895_c0)
   two disacharide linked murein units, tetrapeptide corsslinked tetrapeptide (A2pm->D-ala) (middle of chain) + H2O ⇌ two linked disacharide tetrapeptide murein units (uncrosslinked, middle of chain)  (cytosol)
   Genes: ADY25205.1

129. 3-hydroxyacyl-[acyl-carrier-protein] dehydratase (n-C18:1) (rxn07980_c0), EC 4.2.1.61
   (R)-3-hydroxy-cis-vacc-11-enoyl-[acyl-carrier protein] ⇌ trans-3-cis-11-vacceoyl-[acyl-carrier protein] + H2O  (cytosol)
   Genes: ADY25705.1

130. Ferrocytochrome-c:oxygen oxidoreductase (rxn00058_c0), EC 1.7.2.1, 1.9.3.1
   O2 + 4 H+ + 4 Cytochrome c2+ → 2 H2O + 4 Cytochrome c3+  (cytosol)
   Genes: ADY26901.1 or ADY26902.1 or ADY26901.1

131. N-(omega)-Hydroxyarginine,NADPH:oxygen oxidoreductase (rxn00082_c0), EC 1.14.13.39
   2 N-(omega)-Hydroxyarginine + NADPH + O2 → 2 Citrulline + 2 NO + NADP + 5 H+  (cytosol)
   Genes: ADY25693.1

132. nitric oxide, NAD(P)H2:oxygen oxidoreductase (rxn03990_c0), EC 1.14.12.17
   NADH + 2 O2 + 2 NO → 2 Nitrate + NAD + H+  (cytosol)
   Genes: ADY27660.1

133. nitric oxide, NADPH2:oxygen oxidoreductase (rxn03991_c0), EC 1.14.12.17
   NADPH + 2 O2 + 2 NO → NADP + H+ + 2 Nitrate  (cytosol)
   Genes: ADY27660.1

134. aminopeptidase (rxn12643_c0), EC 3.4.13.18
   Ala-Leu + H2O → L-Leucine + L-Alanine  (cytosol)
   Genes: ADY25804.1 or ADY25208.1 or ADY26123.1

135. FACOAL170(anteiso) (rxn05251_c0), EC 6.2.1.3
   fa12 + ATP + CoA → fa12coa + PPi + AMP  (cytosol)
   Genes: ADY26004.1

136. Protein biosynthesis (rxn13782_c0)
   → Protein biosynthesis  (cytosol)
   Genes: ADY26034.1 or ADY26504.1 or ADY26182.1 or ADY26037.1 or (ADY26114.1 and ADY26261.1 and ADY26388.1 and ADY25552.1 and ADY26300.1 and ADY26035.1 and ADY25567.1 and ADY25651.1 and ADY25582.1 and ADY25580.1 and ADY25542.1 and ADY25577.1 and ADY26427.1 and ADY25926.1 and ADY25589.1 and ADY26721.1 and (ADY26115.1 or ADY26131.1) and ADY25571.1 and ADY27123.1 and ADY26426.1 and ADY25568.1 and ADY25563.1 and ADY25615.1 and ADY26720.1 and ADY25564.1 and ADY26177.1 and ADY25184.1 and ADY26809.1 and ADY25574.1 and ADY25826.1 and ADY25233.1 and ADY25553.1 and ADY25771.1 and ADY25566.1 and ADY25659.1 and ADY25576.1 and ADY26103.1 and ADY25583.1 and ADY26725.1 and ADY25565.1 and ADY26064.1 and ADY26040.1 and ADY25918.1 and ADY25570.1 and ADY26851.1 and ADY26340.1 and ADY25573.1 and ADY26583.1 and ADY26036.1 and ADY25579.1 and ADY26086.1 and ADY25578.1 and ADY25550.1 and ADY25588.1 and ADY26576.1 and ADY26700.1 and ADY25220.1 and ADY25581.1 and ADY25593.1 and ADY25591.1 and ADY26165.1 and ADY26581.1 and ADY25288.1 and ADY26577.1 and ADY26703.1 and ADY25590.1 and ADY25569.1 and ADY25658.1 and ADY25572.1 and ADY25650.1 and ADY25575.1)

137. polyphosphate kinase (rxn09176_c0), EC 2.7.4.1
   ATP + Phosphate ⇌ ADP + PPi  (cytosol)
   Genes: ADY26926.1

138. D-Mannitol-1-phosphate:NAD+ 5-oxidoreductase (rxn00546_c0), EC 1.1.1.17
   NAD + D-mannitol-1-phosphate ⇌ NADH + H+ + D-fructose-6-phosphate  (cytosol)
   Genes: ADY26913.1

139. D-glucose-6-phosphate aldose-ketose-isomerase (rxn00558_c0), EC 5.3.1.9
   D-glucose-6-phosphate ⇌ D-fructose-6-phosphate  (cytosol)
   Genes: ADY25990.1

140. N-Acetyl-D-glucosamine(anhydrous)N-Acetylmuramyl-tripeptide amidase (rxn08073_c0)
   N-Acetyl-D-glucosamine(anhydrous)N-Acetylmuramyl-tripeptide + H2O ⇌ L-alanine-D-glutamate-meso-2,6-diaminoheptanedioate + N-Acetyl-D-glucosamine(anhydrous)N-Acetylmuramic acid  (cytosol)
   Genes: ADY27398.1 or ADY26592.1 or ADY25352.1

141. anhydrous-N-Acetylmuramyl-tripeptide amidase (rxn08123_c0)
   1,6-anhydrous-N-Acetylmuramyl-tripeptide + H2O ⇌ 1,6-anhydrous-N-Acetylmuramate + L-alanine-D-glutamate-meso-2,6-diaminoheptanedioate  (cytosol)
   Genes: ADY27398.1 or ADY26592.1 or ADY25352.1

142. anhydrous-N-Acetylmuramyl-tetrapeptide amidase (rxn08124_c0)
   1,6-anhydrous-N-Acetylmuramyl-tetrapeptide + H2O ⇌ L-alanine-D-glutamate-meso-2,6-diaminoheptanedioate-D-alanine + 1,6-anhydrous-N-Acetylmuramate  (cytosol)
   Genes: ADY27398.1 or ADY26592.1 or ADY25352.1

143. N-Acetyl-D-glucosamine(anhydrous)N-Acetylmuramyl-tetrapeptide amidase (rxn08076_c0)
   N-Acetyl-D-glucosamine(anhydrous)N-Acetylmuramyl-tetrapeptide + H2O ⇌ L-alanine-D-glutamate-meso-2,6-diaminoheptanedioate-D-alanine + N-Acetyl-D-glucosamine(anhydrous)N-Acetylmuramic acid  (cytosol)
   Genes: ADY27398.1 or ADY26592.1 or ADY25352.1

144. isohexadecanoyl-Diacylglycerol kinase (rxn10258_c0), EC 2.7.1.107
   1,2-Diisohexadecanoyl-sn-glycerol + ATP → ADP + 1,2-diisohexadecanoyl-sn-glycerol 3-phosphate  (cytosol)
   Genes: ADY26972.1

145. isohexadecanoyl-phosphatidate cytidylyltransferase (rxn10225_c0), EC 2.7.7.41
   1,2-diisohexadecanoyl-sn-glycerol 3-phosphate + CTP → CDP-1,2-diisohexadecanoylglycerol + PPi + H+  (cytosol)
   Genes: ADY25538.1

146. Lysophospholipase L2 (2-acylglycerophosphoglycerol, n-C14:1) (rxn08847_c0), EC 3.1.1.5
   2-Acyl-sn-glycero-3-phosphoglycerol tetradec-7-enoyl + H2O → H+ + Glycerophosphoglycerol + tetradecenoate  (cytosol)
   Genes: ADY26539.1

147. iron (III) dicitrate transport via ABC system (rxn05557_c0)
   2 Citrate [extracellular space] + fe3 [extracellular space] + H2O [cytosol] + ATP [cytosol] → 2 Citrate [cytosol] + fe3 [cytosol] + ADP [cytosol] + Phosphate [cytosol] + H+ [cytosol]
   Genes: ADY27701.1

148. diacylglycerol kinase (n-C18:0) (rxn08299_c0), EC 2.7.1.107
   1,2-Diacyl-sn-glycerol dioctadecanoyl + ATP → ADP + 1,2-dioctadecanoyl-sn-glycerol 3-phosphate  (cytosol)
   Genes: ADY26972.1

149. CDP-diacylglycerol synthetase (n-C18:0) (rxn08311_c0), EC 2.7.7.41
   1,2-dioctadecanoyl-sn-glycerol 3-phosphate + CTP → CDP-1,2-dioctadecanoylglycerol + PPi + H+  (cytosol)
   Genes: ADY25538.1

150. Phosphatidylserine syntase (n-C18:0) (rxn09210_c0), EC 2.7.8.8
   L-Serine + CDP-1,2-dioctadecanoylglycerol → CMP + 2 H+ + phosphatidylserine dioctadecanoyl  (cytosol)

151. Phosphatidylserine decarboxylase (n-C18:0) (rxn09202_c0), EC 4.1.1.65
   phosphatidylserine dioctadecanoyl + 2 H+ → CO2 + phosphatidylethanolamine dioctadecanoyl  (cytosol)

152. Adenosine 3',5'-bisphosphate 3'-phosphohydrolase (rxn00137_c0), EC 3.1.3.7
   Adenosine 3-5-bisphosphate + H2O → Phosphate + AMP  (cytosol)
   Genes: ADY26133.1

153. 3-Phospho-D-glyceroyl phosphate phosphohydrolase (rxn01103_c0), EC 3.6.1.7
   H2O + 1,3-Bisphospho-D-glycerate → Phosphate + H+ + 3-Phosphoglycerate  (cytosol)
   Genes: ADY26545.1

154. ATP:D-fructose 6-phosphotransferase (rxn00547_c0), EC 2.7.1.1, 2.7.1.4
   D-Fructose + ATP → ADP + H+ + D-fructose-6-phosphate  (cytosol)
   Genes: ADY26101.1

155. Arbutin 6-phosphate glucohydrolase (rxn08025_c0), EC 3.2.1.86
   H2O + Arbutin-6P ⇌ D-glucose-6-phosphate + Quinol  (cytosol)
   Genes: ADY26284.1

156. 1-octadec-7-enoyl-sn-glycerol 3-phosphate O-acyltransferase (n-C18:1) (rxn08089_c0), EC 2.3.1.51
   Octadecenoyl-ACP + H+ + 1-octadec-11-enoyl-sn-glycerol 3-phosphate → ACP + 1,2-dioctadec-11-enoyl-sn-glycerol 3-phosphate  (cytosol)
   Genes: ADY27002.1

157. 11-methyl-trans-dodec-2-enoyl-ACP:NAD+ oxidoreductase (A-specific) (rxn05442_c0), EC 1.3.1.0
   11-methyl-trans-dodec-2-enoyl-ACP + NADH + H+ → 11-methyl-dodecanoyl-ACP + NAD  (cytosol)
   Genes: ADY26466.1

158. 13-methyl-3-hydroxy-tetra-decanoyl-ACP hydro-lyase (rxn05402_c0), EC 4.2.1.0
   13-methyl-3-hydroxy-tetra-decanoyl-ACP ⇌ H2O + 13-methyl-trans-tetra-dec-2-enoyl-ACP  (cytosol)
   Genes: ADY25705.1

159. 13-methyl-trans-tetra-dec-2-enoyl-ACP:NAD+ oxidoreductase (A-specific) (rxn05443_c0), EC 1.3.1.0
   13-methyl-trans-tetra-dec-2-enoyl-ACP + NADH + H+ → 13-methyl-tetra-decanoyl-ACP + NAD  (cytosol)
   Genes: ADY26466.1

160. 6-phospho-beta-glucosidase (rxn09992_c0)
   H2O + Salicin-6P → D-glucose-6-phosphate + Saligenin  (cytosol)
   Genes: ADY26284.1

161. isoheptadecanoyl-Diacylglycerol kinase (rxn10253_c0), EC 2.7.1.107
   1,2-Diisoheptadecanoyl-sn-glycerol + ATP ⇌ 1,2-diisoheptadecanoyl-sn-glycerol 3-phosphate + ADP  (cytosol)
   Genes: ADY26972.1

162. isoheptadecanoyl-phosphatidate cytidylyltransferase (rxn10220_c0), EC 2.7.7.41
   CTP + 1,2-diisoheptadecanoyl-sn-glycerol 3-phosphate → CDP-1,2-diisoheptadecanoylglycerol + PPi + H+  (cytosol)
   Genes: ADY25538.1

163. 3-hydroxyacyl-[acyl-carrier-protein] dehydratase (n-C18:0) (rxn07979_c0), EC 4.2.1.61
   R-3-Hydroxyoctadecanoyl-acyl-carrierprotein- ⇌ trans-octadec-2-enoyl-[acyl-carrier protein] + H2O  (cytosol)
   Genes: ADY25705.1

164. enoyl-[acyl-carrier-protein] reductase (NADH) (n-C18:0) (rxn08396_c0), EC 1.3.1.9
   NADH + H+ + trans-octadec-2-enoyl-[acyl-carrier protein] ⇌ Octadecanoyl-ACP + NAD  (cytosol)
   Genes: ADY26466.1

165. 3-Oxooctodecanoyl-ACP:malonyl-[acyl-carrier-protein] C-acyltransferase (decarboxylating) (rxn05460_c0), EC 2.3.1.0
   hexadecanoyl-acp + Malonyl-acyl-carrierprotein- → CO2 + ACP + 3-Oxooctodecanoyl-ACP  (cytosol)
   Genes: ADY26927.1

166. 3-Hydroxyoctodecanoyl-ACP:NADP+ oxidoreductase (rxn05461_c0), EC 1.1.1.0
   3-Oxooctodecanoyl-ACP + NADPH + H+ ⇌ 3-Hydroxyoctodecanoyl-ACP + NADP  (cytosol)
   Genes: ADY26929.1

167. trans-Octodec-2-enoyl-ACP hydro-lyase (rxn05462_c0), EC 4.2.1.0
   3-Hydroxyoctodecanoyl-ACP ⇌ trans-Octodec-2-enoyl-ACP + H2O  (cytosol)
   Genes: ADY25705.1

168. isopentadecanoyl-lipoteichoic acid synthesis (n=24), linked, N-acetylglucosamine substituted (rxn10313_c0), EC 2.7.8.-
   Isopentadecanoyllipoteichoic acid (n=24), linked, unsubstituted + 24 UDP-N-acetylglucosamine ⇌ Isopentadecanoyllipoteichoic acid (n=24), linked, N-acetyl-D-glucosamine + 24 UDP  (cytosol)
   Genes: ADY26060.1

169. anteisopentadecanoyl-Diacylglycerol kinase (rxn10257_c0), EC 2.7.1.107
   1,2-Dianteisopentadecanoyl-sn-glycerol + ATP ⇌ ADP + 1,2-dianteisopentadecanoyl-sn-glycerol 3-phosphate  (cytosol)
   Genes: ADY26972.1

170. anteisopentadecanoyl-phosphatidate cytidylyltransferase (rxn10224_c0), EC 2.7.7.41
   1,2-dianteisopentadecanoyl-sn-glycerol 3-phosphate + CTP → CDP-1,2-dianteisopentadecanoylglycerol + PPi + H+  (cytosol)
   Genes: ADY25538.1

171. 9-methyl-3-hydroxy-decanoyl-ACP hydro-lyase (rxn05394_c0), EC 4.2.1.0
   9-methyl-3-hydroxy-decanoyl-ACP ⇌ 9-methyl-trans-dec-2-enoyl-ACP + H2O  (cytosol)
   Genes: ADY25705.1

172. 9-methyl-trans-dec-2-enoyl-ACP:NAD+ oxidoreductase (A-specific) (rxn05441_c0), EC 1.3.1.0
   NADH + H+ + 9-methyl-trans-dec-2-enoyl-ACP → 9-methyl-decanoyl-ACP + NAD  (cytosol)
   Genes: ADY26466.1

173. Lysophospholipase L2 (2-acylglycerophosphoethanolamine, n-C14:1) (rxn08840_c0), EC 3.1.1.5
   2-Acyl-sn-glycero-3-phosphoethanolamine tetradec-7-enoyl + H2O → H+ + Glycerophosphoethanolamine + tetradecenoate  (cytosol)
   Genes: ADY26539.1

174. 10-methyl-trans-dodec-2-enoyl-ACP:NAD+ oxidoreductase (A-specific) (rxn05436_c0), EC 1.3.1.0
   10-methyl-trans-dodec-2-enoyl-ACP + NADH + H+ → 10-methyl-dodecanoyl-ACP + NAD  (cytosol)
   Genes: ADY26466.1

175. FACOAL140(ISO) (rxn05247_c0), EC 6.2.1.3
   fa1 + ATP + CoA → fa1coa + PPi + AMP  (cytosol)
   Genes: ADY26004.1

176. PPTT (rxn03892_c0), EC 2.5.1.-, 2.5.1.33
   Isopentenyldiphosphate + pendp → PPi + H+ + all-trans-Hexaprenyl diphosphate  (cytosol)
   Genes: ADY25249.1

177. trans-hexaprenyltranstransferase (rxn03891_c0), EC 2.5.1.-, 2.5.1.30
   all-trans-Hexaprenyl diphosphate + Isopentenyldiphosphate → all-trans-Heptaprenyl diphosphate + PPi + H+  (cytosol)
   Genes: ADY25249.1

178. 4-methyl-trans-pent-2-enoyl-ACP:NAD+ oxidoreductase (A-specific) (rxn05445_c0), EC 1.3.1.0
   4-methyl-trans-pent-2-enoyl-ACP + NADH + H+ → 4-methyl-pentanoyl-ACP + NAD  (cytosol)
   Genes: ADY26466.1

179. 12-methyl-trans-tridec-2-enoyl-ACP:NAD+ oxidoreductase (A-specific) (rxn05449_c0), EC 1.3.1.0
   12-methyl-trans-tridec-2-enoyl-ACP + NADH + H+ → 12-methyl-tridecanoyl-ACP + NAD  (cytosol)
   Genes: ADY26466.1

180. FACOAL170(ISO) (rxn05252_c0), EC 6.2.1.3
   fa11 + ATP + CoA → fa11coa + PPi + AMP  (cytosol)
   Genes: ADY26004.1

181. Lysophospholipase L1 (2-acylglycerophosphoethanolamine, n-C18:0) (periplasm) (rxn08808_c0), EC 3.1.1.5
   H2O + H+ + L-2-Lysophosphatidylethanolamine → Glycerophosphoethanolamine + ocdca  (cytosol)
   Genes: ADY26539.1

182. 14-methyl-trans-hexa-dec-2-enoyl-ACP:NAD+ oxidoreductase (A-specific) (rxn05438_c0), EC 1.3.1.0
   14-methyl-trans-hexa-dec-2-enoyl-ACP + NADH + H+ → 14-methyl-hexa-decanoyl-ACP + NAD  (cytosol)
   Genes: ADY26466.1

183. FACOAL150(ISO) (rxn05249_c0), EC 6.2.1.3
   fa3 + ATP + CoA → fa3coa + PPi + AMP  (cytosol)
   Genes: ADY26004.1

184. 3-Hydroxy-2-methylpropanoate:NAD+ oxidoreductase (rxn01480_c0), EC 1.1.1.31
   3-Hydroxyisobutyrate + NAD ⇌ 3-Oxo-2-methylpropanoate + NADH + H+  (cytosol)
   Genes: ADY26458.1

185. Dihydrolipoamide:NAD+ oxidoreductase (rxn01241_c0), EC 1.8.1.4
   NAD + Dihydrolipoamide ⇌ NADH + H+ + Lipoamide  (cytosol)
   Genes: ADY27397.1 or ADY25206.1

186. isohexadecanoyl-lipoteichoic acid synthesis (n=24), linked, N-acetylglucosamine substituted (rxn10315_c0), EC 2.7.8.-
   Isohexadecanoyllipoteichoic acid (n=24), linked, unsubstituted + 24 UDP-N-acetylglucosamine ⇌ Isohexadecanoyllipoteichoic acid (n=24), linked, N-acetyl-D-glucosamine + 24 UDP  (cytosol)
   Genes: ADY26060.1

187. Lysophospholipase L2 (2-acylglycerophosphotidate, n-C14:1) (rxn08819_c0), EC 3.1.1.5
   2-tetradec-7-enoyl-sn-glycerol 3-phosphate + H2O → 2 H+ + Glycerol-3-phosphate + tetradecenoate  (cytosol)
   Genes: ADY26539.1

188. murein D,D-endopeptidase (murein4px4px4p) (periplasm) (rxn08898_c0)
   three disacharide linked murein units (tetrapeptide crosslinked tetrapeptide (A2pm->D-ala) & tetrapeptide corsslinked tetrapeptide (A2pm->D-ala)) (middle of chain) + H2O ⇌ three disacharide linked murein units (tetrapeptide crosslinked tetrapeptide (A2pm->D-ala), one uncrosslinked tetrapaptide) (middle of chain)  (cytosol)
   Genes: ADY25205.1

189. diacylglycerol kinase (n-C12:0) (rxn08294_c0), EC 2.7.1.107
   1,2-Diacyl-sn-glycerol didodecanoyl + ATP → ADP + 1,2-didodecanoyl-sn-glycerol 3-phosphate  (cytosol)
   Genes: ADY26972.1

190. CDP-diacylglycerol synthetase (n-C12:0) (rxn08306_c0), EC 2.7.7.41
   1,2-didodecanoyl-sn-glycerol 3-phosphate + CTP → CDP-1,2-didodecanoylglycerol + PPi + H+  (cytosol)
   Genes: ADY25538.1

191. 4-methyl-trans-hex-2-enoyl-ACP:NAD+ oxidoreductase (A-specific) (rxn05433_c0), EC 1.3.1.0
   4-methyl-trans-hex-2-enoyl-ACP + NADH + H+ → 4-methyl-hexanoyl-ACP + NAD  (cytosol)
   Genes: ADY26466.1

192. Gp4G hydrolase (rxn08667_c0)
   GppppG + H2O ⇌ 2 GDP  (cytosol)
   Genes: ADY26185.1

193. 6-phospho-beta-D-glucosyl-(1->4)-D-glucose 6-phosphoglucohydrolase (rxn00608_c0), EC 3.2.1.86
   cellobiose 6-phoshate + H2O → D-Glucose + D-glucose-6-phosphate  (cytosol)
   Genes: ADY26284.1

194. Amylomaltase (maltohexaose) (rxn08129_c0), EC 2.4.1.25
   Maltose + Maltohexaose ⇌ Maltoheptaose + D-Glucose  (cytosol)
   Genes: ADY25986.1

195. 8-methyl-trans-non-2-enoyl-ACP:NAD+ oxidoreductase (A-specific) (rxn05447_c0), EC 1.3.1.0
   8-methyl-trans-non-2-enoyl-ACP + NADH + H+ → 8-methyl-nonanoyl-ACP + NAD  (cytosol)
   Genes: ADY26466.1

196. Maltodextrin phosphorylase (maltohexaose) (rxn08942_c0)
   Phosphate + Maltohexaose ⇌ Glucose-1-phosphate + Maltopentaose  (cytosol)
   Genes: ADY26020.1

197. Maltodextrin phosphorylase (maltopentaose) (rxn08941_c0)
   Maltopentaose + Phosphate ⇌ Glucose-1-phosphate + Maltotetraose  (cytosol)
   Genes: ADY26020.1

198. 1,4-alpha-glucan-branching enzyme (rxn05740_c0)
   Phosphate + Glycogen ⇌ Glucose-1-phosphate + glycogen(n-1)  (cytosol)
   Genes: ADY26020.1

199. glycogen synthase (ADPGlc) (rxn08615_c0), EC 2.4.1.21
   glycogen(n-1) + ADPglucose ⇌ Glycogen + ADP  (cytosol)
   Genes: ADY27154.1

200. 3-hydroxyacyl-[acyl-carrier-protein] dehydratase (n-C14:1) (rxn07977_c0), EC 4.2.1.61
   (R)-3-hydroxy-cis-myristol-7-eoyl-[acyl-carrier protein] ⇌ trans-3-cis-7-myristoleoyl-[acyl-carrier protein] + H2O  (cytosol)
   Genes: ADY25705.1

201. myristoyl-lipoteichoic acid synthesis (n=24), linked, N-acetylglucosamine substituted (rxn10308_c0), EC 2.7.8.-
   Myristoyllipoteichoic acid (n=24), linked, unsubstituted + 24 UDP-N-acetylglucosamine ⇌ Myristoyllipoteichoic acid (n=24), linked, N-acetyl-D-glucosamine + 24 UDP  (cytosol)
   Genes: ADY26060.1

202. Cystathionine L-homocysteine-lyase (deaminating) (rxn00950_c0), EC 4.4.1.8
   Cystathionine + H2O → NH3 + Pyruvate + Homocysteine  (cytosol)
   Genes: ADY26070.1

203. Ferredoxin:NADP+ oxidoreductase (rxn05937_c0), EC 1.18.1.2
   Reducedferredoxin + NADP + H+ ⇌ Oxidizedferredoxin + NADPH  (cytosol)
   Genes: ADY26009.1

204. 4-amino-2-methyl-5-phosphomethylpyrimidine synthetase (rxn08131_c0)
   H2O + NAD + AIR ⇌ NADH + 2 Formate + 4 H+ + 4-Amino-5-phosphomethyl-2-methylpyrimidine  (cytosol)
   Genes: ADY27208.1

205. 2-Methylpropanoyl-CoA:oxygen 2,3-oxidoreductase (rxn01923_c0), EC 1.3.99.2
   O2 + 2 Isobutyryl-CoA → 2 H2O + 2 Methacrylyl-CoA  (cytosol)
   Genes: ADY27834.1

206. isotetradecanoyl-Diacylglycerol kinase (rxn10255_c0), EC 2.7.1.107
   1,2-Diisotetradecanoyl-sn-glycerol + ATP ⇌ ADP + 1,2-diisotetradecanoyl-sn-glycerol 3-phosphate  (cytosol)
   Genes: ADY26972.1

207. isotetradecanoyl-phosphatidate cytidylyltransferase (rxn10222_c0), EC 2.7.7.41
   1,2-diisotetradecanoyl-sn-glycerol 3-phosphate + CTP → CDP-1,2-diisotetradecanoylglycerol + PPi + H+  (cytosol)
   Genes: ADY25538.1

208. isotetradecanoyl-lipoteichoic acid synthesis (n=24), linked, N-acetylglucosamine substituted (rxn10312_c0), EC 2.7.8.-
   Isotetradecanoyllipoteichoic acid (n=24), linked, unsubstituted + 24 UDP-N-acetylglucosamine ⇌ Isotetradecanoyllipoteichoic acid (n=24), linked, N-acetyl-D-glucosamine + 24 UDP  (cytosol)
   Genes: ADY26060.1

209. polyphosphate kinase (rxn00104_c0), EC 2.7.4.1
   ATP + PPi + H+ ⇌ ADP + Triphosphate  (cytosol)
   Genes: ADY26926.1

210. adenylate kinase (Inorganic triphosphate) (rxn10052_c0)
   AMP + Triphosphate ⇌ ADP + PPi  (cytosol)
   Genes: ADY25585.1

211. rxn42230_c0, EC 2.5.1.17
   Reduced-Flavoproteins + 2 Cbi(II) + 2 ATP ⇌ Oxidized-Flavoproteins + 3 H+ + 2 Triphosphate + 2 Adenosyl cobinamide  (cytosol)
   Genes: ADY27718.1 or ADY26055.1

212. 5-methyl-trans-hex-2-enoyl-ACP:NAD+ oxidoreductase (A-specific) (rxn05439_c0), EC 1.3.1.0
   5-methyl-trans-hex-2-enoyl-ACP + NADH + H+ → 5-methyl-hexanoyl-ACP + NAD  (cytosol)
   Genes: ADY26466.1

213. Nucleoside triphosphate pyrophosphorylase (dttp) (rxn09014_c0), EC 3.6.1.-
   H2O + TTP → PPi + 2 H+ + dTMP  (cytosol)
   Genes: ADY26013.1

214. diacylglycerol kinase (n-C14:0) (rxn08295_c0), EC 2.7.1.107
   1,2-Diacyl-sn-glycerol ditetradecanoyl + ATP → ADP + 1,2-ditetradecanoyl-sn-glycerol 3-phosphate  (cytosol)
   Genes: ADY26972.1

215. diacylglycerol kinase (n-C16:1) (rxn08298_c0), EC 2.7.1.107
   1,2-Diacyl-sn-glycerol dihexadec-9-enoyl + ATP → ADP + 1,2-dihexadec-9-enoyl-sn-glycerol 3-phosphate  (cytosol)
   Genes: ADY26972.1

216. CDP-diacylglycerol synthetase (n-C16:1) (rxn08310_c0), EC 2.7.7.41
   1,2-dihexadec-9-enoyl-sn-glycerol 3-phosphate + CTP → CDP-1,2-dihexadec-9-enoylglycerol + PPi + H+  (cytosol)
   Genes: ADY25538.1

217. rxn04132 (rxn04132_c0)
   5-Hydroxyisourate + H2O → CO2 + H+ + (R)-Allantoin  (cytosol)

218. rxn04133 (rxn04133_c0)
   H2O + 5-Hydroxyisourate → Allantoin + CO2 + H+  (cytosol)

219. enterobactin Fe(III) binding (spontaneous) (rxn08502_e0)
   Enterobactin + fe3 → Fe-enterochlin  (extracellular space)

220. O-Succinylbenzoyl-CoA 1,4-dihydroxy-2-naphthoate-lyase (rxn02898_c0), EC 4.1.3.36
   Succinylbenzoyl-CoA → CoA + 1-4-Dihydroxy-2-naphthoate  (cytosol)

221. TECA4S (rxn10197_c0)
   30 UDP-N-acetyl-D-galactosamine + H2O + 30 UDP-glucose → 30 UDP + 30 H+ + 30 UMP + tcam  (cytosol)

222. stearoyl-UDP-glucosyltransferase (monoglucosyl) (rxn10282_c0)
   UDP-glucose + 1,2-Diacyl-sn-glycerol dioctadecanoyl → Monoglucosyl-1,2 distearoylglycerol + UDP  (cytosol)

223. stearoyl-UDP-glucosyltransferase (diglucosyl) (rxn10273_c0)
   UDP-glucose + Monoglucosyl-1,2 distearoylglycerol → UDP + Diglucosyl-1,2 distearoylglycerol  (cytosol)

224. stearoyl-lipoteichoic acid synthesis (n=24), linked, unsubstituted (rxn10291_c0), EC 2.7.8.12
   24 CDPglycerol + Diglucosyl-1,2 distearoylglycerol → 24 CMP + 24 H+ + Stearoyllipoteichoic acid (n=24), linked, unsubstituted  (cytosol)

225. stearoyl-lipoteichoic acid synthesis (n=24), linked, N-acetylglucosamine substituted (rxn10309_c0), EC 2.7.8.-
   Stearoyllipoteichoic acid (n=24), linked, unsubstituted + 24 UDP-N-acetylglucosamine ⇌ Stearoyllipoteichoic acid (n=24), linked, N-acetyl-D-glucosamine + 24 UDP  (cytosol)
   Genes: ADY26060.1

226. stearoyl-lipoteichoic acid synthesis (n=24), linked, glucose substituted (rxn10300_c0), EC 2.4.1.52
   24 UDP-glucose + Stearoyllipoteichoic acid (n=24), linked, unsubstituted → 24 UDP + Stearoyllipoteichoic acid (n=24), linked, glucose substituted  (cytosol)

227. CDP-glycerol:poly(glycerophosphate) glycerophosphotransferase (rxn10192_c0), EC 2.7.8.12
   45 CDPglycerol + N-Acetyl-beta-D-mannosaminyl-1,4-N-acetyl-D- glucosaminyldiphosphoundecaprenol → 45 CMP + 45 H+ + Prenol-45n teichoic acid  (cytosol)

228. Poly(glycerol-phosphate) alpha-glucosyltransferase (rxn10193_c0), EC 2.4.1.52
   Prenol-45n teichoic acid + 45 UDP-glucose → 45 UDP + Prenol-45n teichoic acid-glucose substituted  (cytosol)

229. riboflavin synthase alpha chain (rxn11279_c0)
   5-Amino-6--5-phosphoribitylaminouracil + 4--1-D-Ribitylamino-5-aminouracil → Phosphate + 2 6-7-Dimethyl-8--1-D-ribityllumazine  (cytosol)

230. 3-oxoacyl-[acyl-carrier-protein] reductase (rxn12943_c0)
   NADPH + H+ + 3-oxotetradecanoyl-acp → 3-hydroxytetradecanoyl-acp + NADP  (cytosol)

231. 3-hydroxyacyl-[acyl-carrier-protein] dehydrase (rxn12934_c0)
   3-hydroxytetradecanoyl-acp → H2O + (2E)-Tetradecenoyl-[acp]  (cytosol)

232. CYSTATHIONASE-RXN (rxn19346_c0)
   H2O + (2R)-2-azaniumyl-4-{[(2R)-2-azaniumyl-2-carboxylatoethyl]sulfanyl}butanoate → L-Cysteine + L-Homoserine  (cytosol)

233. trehalose 6-phosphate:phosphate b-D-glucosyltransferase (rxn15550_c0), EC 2.4.1.216
   Phosphate + Trehalose 6-phosphate → 6-O-phosphonato-alpha-D-glucopyranose + beta-D-Glucose 1-phosphate  (cytosol)

234. D-glucose-6-phosphate:NADP+ 1-oxidoreductase (rxn15072_c0), EC 1.1.1.49
   NADP + 6-O-phosphonato-alpha-D-glucopyranose → NADPH + H+ + 6-phospho-D-glucono-1-5-lactone  (cytosol)

235. 4-amino-2-methyl-5-phosphomethylpyrimidine synthetase (rxn10095_c0)
   H2O + AIR → 2 Formate + 4 H+ + 4-Amino-5-phosphomethyl-2-methylpyrimidine  (cytosol)

236. rxn47493_c0
   NH3 + phosphoribulosylformimino-AICAR-phosphate → H2O + H+ + D-erythro-imidazol-glycerol-phosphate + AICAR  (cytosol)

237. O3-acetyl-L-serine:thiosulfate 2-amino-2-carboxyethyltransferase (reducing, L-cysteine-forming) (rxn05733_c0), EC 2.5.1.47, 2.5.1.49
   H2S2O3 + trdrd + O-Acetyl-L-serine → Acetate + Sulfite + trdox + H+ + L-Cysteine  (cytosol)
   Genes: ADY27369.1

238. peptide-methionine:thioredoxin-disulfide S-oxidoreductase (rxn07438_c0), EC 1.8.4.12
   Peptide-L-methionine + H2O + trdox ⇌ Peptide-L-methionine (R)-S-oxide + trdrd  (cytosol)
   Genes: ADY27032.1

239. hydrogen peroxide reductase (thioredoxin) (rxn09296_c0), EC 1.11.1.-
   H2O2 + trdrd → 2 H2O + trdox  (cytosol)
   Genes: ADY26695.1 or ADY25863.1

240. biotin-carboxyl-carrier-protein:carbon-dioxide ligase (ADP-forming) (rxn06672_c0), EC 6.3.4.14
   H2CO3 + Holo-[carboxylase] + ATP → Carboxybiotin-carboxyl-carrier protein + ADP + Phosphate + H+  (cytosol)
   Genes: ADY26502.1 and ADY26395.1 and ADY26501.1

241. Acetyl-CoA:carbon-dioxide ligase (ADP-forming) (rxn06673_c0), EC 6.4.1.2
   Acetyl-CoA + Carboxybiotin-carboxyl-carrier protein → Malonyl-CoA + Holo-[carboxylase]  (cytosol)
   Genes: (ADY26373.1 or ADY25245.1 or ADY26767.1) and (ADY26768.1 or ADY26373.1 or ADY25245.1)